Glycine, serine, alanine, and threonine metabolism in Acinetobacter baumannii AB4A3
Subsystem of AGORA2 Acinetobacter baumannii AB4A3, a genome-scale metabolic model of Acinetobacter baumannii AB4A3, version 2.01. It holds 22 reactions and 26 genes.

1. Aminoacetone:Oxygen Oxidoreductase (Deaminating) (Flavin-Containing), EC 1.4.3.21, 1.4.3.4, 1.4.3.6
   ammonioacetone + H2O + O2 → Hydrogen peroxide + methylglyoxal + Ammonium  (cytosol)
   Genes: B821_RS0105250
   Rhea 28189; KEGG R02529; MetaNetX MNXR95149

2. aspartate kinase, irreversible
   L-aspartate + ATP → 4-Phospho-L-aspartate + ADP  (cytosol)
   Genes: 1222032.3.253.peg

3. aspartate-semialdehyde dehydrogenase, EC 1.2.1.11
   L-Aspartate 4-semialdehyde + NADP+ + phosphate ⇌ 4-Phospho-L-aspartate + H+ + NADPH  (cytosol)
   Genes: 1222032.3.2124_2.peg
   MetaNetX MNXR832

4. choline dehydrogenase, EC 1.1.1.-, 1.1.1.1
   Choline + NAD+ → betaine aldehyde + H+ + NADH  (cytosol)
   Genes: B821_RS0112840
   Rhea 33054; KEGG R08557; MetaNetX MNXR96697

5. betaine-aldehyde dehydrogenase, EC 1.2.1.8
   betaine aldehyde + H2O + NAD+ → glycine betaine + 2 H+ + NADH  (cytosol)
   Genes: B821_RS0112845
   Rhea 15308; KEGG R02565; MetaNetX MNXR96237

6. betaine-aldehyde dehydrogenase, EC 1.2.1.8
   betaine aldehyde + H2O + NADP+ → glycine betaine + 2 H+ + NADPH  (cytosol)
   Genes: B821_RS0112845
   Rhea 30070; KEGG R02566; MetaNetX MNXR96238

7. pro-D[c]:oxygen oxidoreductase (deaminating), EC 1.4.3.3
   O2 + D-proline → 1-pyrroline-2-carboxylate + Hydrogen peroxide + H+  (cytosol)
   Genes: B821_RS0115305
   MetaNetX MNXR68756

8. glycerate dehydrogenase, EC 1.1.1.29
   H+ + 3-hydroxypyruvate + NADH ⇌ D-glycerate + NAD+  (cytosol)
   Genes: B821_RS0109185
   MetaNetX MNXR2769

9. Glycerate dehydrogenase (NADP), EC 1.1.1.79, 1.1.1.81
   H+ + 3-hydroxypyruvate + NADPH ⇌ D-glycerate + NADP+  (cytosol)
   Genes: B821_RS0109185
   MetaNetX MNXR3016

10. homoserine dehydrogenase (NADH), EC 1.1.1.3
   L-homoserine + NAD+ ⇌ L-Aspartate 4-semialdehyde + H+ + NADH  (cytosol)
   Genes: 1222032.3.1625.peg or 1222032.3.2345.peg
   MetaNetX MNXR3044

11. homoserine dehydrogenase (NADPH), EC 1.1.1.3
   L-homoserine + NADP+ ⇌ L-Aspartate 4-semialdehyde + H+ + NADPH  (cytosol)
   Genes: 1222032.3.1625.peg or 1222032.3.2345.peg
   MetaNetX MNXR3045

12. homoserine kinase, EC 2.7.1.39
   ATP + L-homoserine → ADP + H+ + O-phosphonato-L-homoserine(2-)  (cytosol)
   Genes: 1222032.3.1503_6.peg
   Rhea 13988; KEGG R01771; MetaNetX MNXR100737

13. Threonine Synthase, EC 4.2.3.1
   H2O + O-phosphonato-L-homoserine(2-) → phosphate + L-threonine  (cytosol)
   Genes: 1222032.3.1626.peg
   KEGG R01466; MetaNetX MNXR104846

14. L-Threonine Deaminase, EC 4.3.1.19
   L-threonine → 2-Oxobutanoate + Ammonium  (cytosol)
   Genes: 1222032.3.1099_1.peg or 1222032.3.2199_2.peg
   KEGG R00996; MetaNetX MNXR104714

15. 3-Phospho-D-glycerateNAD+ 2-oxidoreductase, EC 1.1.1.95
   3-Phospho-D-glycerate + NAD+ ⇌ 3-phosphonatooxypyruvate(3-) + H+ + NADH  (cytosol)
   Genes: B821_RS0103015
   MetaNetX MNXR4184

16. Phosphoserine Transaminase, EC 2.6.1.52
   3-phosphonatooxypyruvate(3-) + L-glutamate → 2-Oxoglutarate + O-Phospho-L-serine  (cytosol)
   Genes: 1222032.3.2700_2.peg
   Rhea 14332; KEGG R04173; MetaNetX MNXR103225

17. Phosphoserine Phosphatase (L-Serine), EC 3.1.3.3
   H2O + O-Phospho-L-serine → phosphate + L-serine  (cytosol)
   Genes: 1222032.3.1217_4.peg or 1222032.3.125_4.peg or 1222032.3.2106_4.peg or 1222032.3.2182_4.peg or 1222032.3.483_4.peg
   Rhea 21211; KEGG R00582; MetaNetX MNXR103260

18. Glycine Hydroxymethyltransferase, Reversible, EC 2.1.2.1
   L-serine + 5,6,7,8-Tetrahydrofolate ⇌ Glycine + H2O + 5,10-Methylenetetrahydrofolate  (cytosol)
   Genes: 1222032.3.1866.peg
   Rhea 15484; KEGG R00945; MetaNetX MNXR100142

19. glycine-cleavage complex, EC 1.4.4.2
   Glycine + H+ + Lipoylprotein → S-Aminomethyldihydrolipoylprotein + CO2  (cytosol)
   Genes: B821_RS0119355 or B821_RS0120445
   MetaNetX MNXR55549

20. glycine cleavage complex, EC 2.1.2.10
   S-Aminomethyldihydrolipoylprotein + 5,6,7,8-Tetrahydrofolate → Dihydrolipolprotein + 5,10-Methylenetetrahydrofolate + Ammonium  (cytosol)
   Genes: unknown gene and B821_RS0111490
   MetaNetX MNXR82977

21. glycine-cleavage complex, EC 1.8.1.4
   Dihydrolipolprotein + NAD+ → H+ + Lipoylprotein + NADH  (cytosol)
   Genes: B821_RS0119410 or (B821_RS0111490 and (B821_RS0120445 or B821_RS0119355)) or (unknown gene and B821_RS0111490 and unknown gene)
   MetaNetX MNXR2572

22. d_Serine deaminase, EC 4.3.1.18
   D-serine → Ammonium + Pyruvate  (cytosol)
   Genes: B821_RS0104350
   MetaNetX MNXR84189

Genes: B821_RS0105250, 1222032.3.2124_2.peg, 1222032.3.253.peg, B821_RS0112845, B821_RS0112840, B821_RS0115305, B821_RS0119355, B821_RS0120445, B821_RS0111490, B821_RS0119410, 1222032.3.1866.peg, B821_RS0109185, 1222032.3.1625.peg, 1222032.3.2345.peg, 1222032.3.1503_6.peg, B821_RS0103015, 1222032.3.2700_2.peg, 1222032.3.1217_4.peg, 1222032.3.125_4.peg, 1222032.3.2106_4.peg, 1222032.3.2182_4.peg, 1222032.3.483_4.peg, B821_RS0104350, 1222032.3.1099_1.peg, 1222032.3.2199_2.peg, 1222032.3.1626.peg